Cardiolipin Biosynthesis CL(20:2(11Z,14Z)/20:4(5Z,8Z,11Z,14Z)/16:0/22:6(4Z,7Z,10Z,13Z,16Z,19Z)) (PW341454)

Organism: Mus musculus
Category: Metabolic
Propagated by homology from PW251901

Summary
Cardiolipin (CL) is an important component of the inner mitochondrial membrane where it constitutes about 20% of the total lipid composition. It is essential for the optimal function of numerous enzymes that are involved in mitochondrial energy metabolism (Wikipedia). Cardiolipin biosynthesis occurs mainly in the mitochondria, but there also exists an alternative synthesis route for CDP-diacylglycerol that takes place in the endoplasmic reticulum. This second route may supplement this pathway. All membrane-localized enzymes are coloured dark green in the image. First, dihydroxyacetone phosphate (or glycerone phosphate) from glycolysis is used by the cytosolic enzyme glycerol-3-phosphate dehydrogenase [NAD(+)] to synthesize sn-glycerol 3-phosphate. Second, the mitochondrial outer membrane enzyme glycerol-3-phosphate acyltransferase esterifies an acyl-group to the sn-1 position of sn-glycerol 3-phosphate to form 1-acyl-sn-glycerol 3-phosphate (lysophosphatidic acid or LPA). Third, the enzyme 1-acyl-sn-glycerol-3-phosphate acyltransferase converts LPA into phosphatidic acid (PA or 1,2-diacyl-sn-glycerol 3-phosphate) by esterifying an acyl-group to the sn-2 position of the glycerol backbone. PA is then transferred to the inner mitochondrial membrane to continue cardiolipin synthesis. Fourth, magnesium-dependent phosphatidate cytidylyltransferase catalyzes the conversion of PA into CDP-diacylglycerol. Fifth, CDP-diacylglycerol--glycerol-3-phosphate 3-phosphatidyltransferase synthesizes phosphatidylglycerophosphate (PGP). Sixth, phosphatidylglycerophosphatase and protein-tyrosine phosphatase dephosphorylates PGP to form phosphatidylglycerol (PG). Last, cardiolipin synthase catalyzes the synthesis of cardiolipin by transferring a phosphatidyl group from a second CDP-diacylglycerol to PG. It requires a divalent metal cation cofactor.

Reactions among these elements
1. Dihydroxyacetone phosphate + NADH => Glycerol 3-phosphate + NAD; catalysed by Glycerol-3-phosphate dehydrogenase [NAD(+)], cytoplasmic (Gpd1)
2. Eicosadienoyl-CoA + Glycerol 3-phosphate => Coenzyme A + LysoPA(20:2(11Z,14Z)/0:0); catalysed by Glycerol-3-phosphate acyltransferase (Gpam)
3. LysoPA(20:2(11Z,14Z)/0:0) + Arachidonyl-CoA => Coenzyme A + PA(20:2(11Z,14Z)/20:4(5Z,8Z,11Z,14Z)); catalysed by 1-Acyl-sn-glycerol-3-phosphate acyltransferase epsilon

Proteins
Glycerol-3-phosphate dehydrogenase [NAD(+)], cytoplasmic (Gpd1, P13707); Glycerol-3-phosphate dehydrogenase [NAD(+)], cytoplasmic (Gpd1, Q5DTS5); 1-Acyl-sn-glycerol-3-phosphate acyltransferase epsilon (Agpat5, Q9D1E8); 1-acyl-sn-glycerol-3-phosphate acyltransferase epsilon (Agpat5, Q8CGN6); Phosphatidate cytidylyltransferase 2 (Cds2, Q99L43); Phosphatidate cytidylyltransferase 2 (Cds2, Q6NSU1); CDP-diacylglycerol--glycerol-3-phosphate 3-phosphatidyltransferase, mitochondrial (Pgs1, Q8BHF7); CDP-diacylglycerol--glycerol-3-phosphate 3-phosphatidyltransferase, mitochondrial (Pgs1, Q8R4R7); Phosphatidylglycerophosphatase and protein-tyrosine phosphatase 1 (Ptpmt1, Q66GT5); Phosphatidylglycerophosphatase and protein-tyrosine phosphatase 1 (Ptpmt1, Q9D622); Glycerol-3-phosphate acyltransferase; Cardiolipin synthase

Genes in the diagram
Gpam, Crls1

Metabolites
Arachidonyl-CoA; CDP-DG(16:0/22:6(4Z,7Z,10Z,13Z,16Z,19Z)); Coenzyme A; Cytidine monophosphate; Cytidine triphosphate; Dihydroxyacetone phosphate; Eicosadienoyl-CoA; Glycerol 3-phosphate; Hydrogen Ion; LysoPA(20:2(11Z,14Z)/0:0); NAD; NADH; PA(20:2(11Z,14Z)/20:4(5Z,8Z,11Z,14Z)); PG(16:0/16:0); Phosphate; Pyrophosphate; Water